Biosynthesis of nucleotide sugars - Hemicordylus capensis (graceful crag lizard)
KEGG pathway hcg01250
Organism: Hemicordylus capensis (graceful crag lizard) (Eukaryotes > Animals > Reptiles > Squamata)
Projected from a reference pathway through KEGG orthologs, so not all of it need apply to this organism.
Class: Pathway map

[CMP-Neu5Ac/Neu5Gc biosynthesis, animals, UDP-GlcNAc => CMP-Neu5Ac => CMP-Neu5Gc (module M00955, complete in this genome)]
1) UDP-N-acetyl-alpha-D-glucosamine => N-Acetyl-D-mannosamine. UDP-N-acetyl-alpha-D-glucosamine + H2O <=> N-Acetyl-D-mannosamine + UDP (R00414, EC 3.2.1.183). Catalysed by bifunctional UDP-N-acetylglucosamine 2-epimerase / N-acetylmannosamine kinase: GNE (128346305).
2) N-Acetyl-D-mannosamine => N-Acetyl-D-mannosamine 6-phosphate. ATP + N-Acetyl-D-mannosamine <=> ADP + N-Acetyl-D-mannosamine 6-phosphate (R02705, EC 2.7.1.60). Catalysed by bifunctional UDP-N-acetylglucosamine 2-epimerase / N-acetylmannosamine kinase: GNE.
3) N-Acetyl-D-mannosamine 6-phosphate => N-Acetylneuraminate 9-phosphate. N-Acetylneuraminate 9-phosphate + Orthophosphate <=> N-Acetyl-D-mannosamine 6-phosphate + Phosphoenolpyruvate + H2O (R04435, EC 2.5.1.56, 2.5.1.57). Catalysed by sialic acid synthase: NANS (128346307).
4) N-Acetylneuraminate 9-phosphate => N-Acetylneuraminate. N-Acetylneuraminate 9-phosphate + H2O <=> N-Acetylneuraminate + Orthophosphate (R01805, EC 3.1.3.29). Catalysed by N-acylneuraminate-9-phosphatase: NANP (128347965).
5) N-Acetylneuraminate <=> CMP-N-acetylneuraminate. CTP + N-Acetylneuraminate <=> Diphosphate + CMP-N-acetylneuraminate (R01117, EC 2.7.7.43). Catalysed by N-acylneuraminate/3-deoxy-D-glycero-D-galacto-nononate cytidylyltransferase: CMAS (128327943).
6) CMP-N-acetylneuraminate <=> CMP-N-glycoloylneuraminate. CMP-N-acetylneuraminate + 2 Ferrocytochrome b5 + Oxygen + 2 H+ <=> CMP-N-glycoloylneuraminate + 2 Ferricytochrome b5 + H2O (R01115, EC 1.14.18.2). Catalysed by CMP-N-acetylneuraminate monooxygenase: 128324957.

[UDP-GlcNAc biosynthesis, eukaryotes, Fru-6P => UDP-GlcNAc (module M00892, complete in this genome)]
1) D-Fructose 6-phosphate => D-Glucosamine 6-phosphate. L-Glutamine + D-Fructose 6-phosphate <=> L-Glutamate + D-Glucosamine 6-phosphate (R00768, EC 2.6.1.16). Catalysed by glutamine---fructose-6-phosphate transaminase (isomerizing): GFPT1 (128333737), GFPT2 (128348013).
2) D-Glucosamine 6-phosphate => N-Acetyl-D-glucosamine 6-phosphate. Acetyl-CoA + D-Glucosamine 6-phosphate <=> CoA + N-Acetyl-D-glucosamine 6-phosphate (R02058, EC 2.3.1.4). Catalysed by glucosamine-phosphate N-acetyltransferase: GNPNAT1 (128329583).
3) N-Acetyl-D-glucosamine 6-phosphate <=> N-Acetyl-alpha-D-glucosamine 1-phosphate (R08193, EC 5.4.2.3). Catalysed by phosphoacetylglucosamine mutase: PGM3 (128341058).
4) N-Acetyl-alpha-D-glucosamine 1-phosphate => UDP-N-acetyl-alpha-D-glucosamine. UTP + N-Acetyl-alpha-D-glucosamine 1-phosphate <=> Diphosphate + UDP-N-acetyl-alpha-D-glucosamine (R00416, EC 2.7.7.23). Catalysed by UDP-N-acetylglucosamine/UDP-N-acetylgalactosamine diphosphorylase: UAP1 (128322754), UAP1L1 (128338840).

[UDP-Glc biosynthesis, Glc => UDP-Glc (module M00549, complete in this genome)]
1) alpha-D-Glucose => alpha-D-Glucose 6-phosphate. ATP + alpha-D-Glucose <=> ADP + alpha-D-Glucose 6-phosphate (R01786, EC 2.7.1.1, 2.7.1.2). Catalysed by hexokinase: 128333941, HK3 (128343551), HK1 (128351706), 128351707; glucokinase: GCK (128333931).
2) alpha-D-Glucose 6-phosphate => D-Glucose 1-phosphate. D-Glucose 1-phosphate <=> alpha-D-Glucose 6-phosphate (R00959, EC 5.4.2.2). Catalysed by phosphoglucomutase: PGM1 (128322757); phosphoglucomutase / phosphopentomutase: PGM2 (128327359).
3) D-Glucose 1-phosphate => UDP-glucose. UTP + D-Glucose 1-phosphate <=> Diphosphate + UDP-glucose (R00289, EC 2.7.7.9). Catalysed by UTP--glucose-1-phosphate uridylyltransferase: UGP2 (128339869).

[GDP-Man biosynthesis, Man => GDP-Man (module M01015, complete in this genome)]
1) D-Mannose => D-Mannose 6-phosphate. ATP + D-Mannose <=> ADP + D-Mannose 6-phosphate (R01326, EC 2.7.1.1). Catalysed by hexokinase: 128333941, HK3, HK1, 128351707.
2) D-Mannose 6-phosphate <=> D-Mannose 1-phosphate (R01818, EC 5.4.2.8). Catalysed by phosphomannomutase: PMM1 (128327864), PMM2 (128336465).
3) D-Mannose 1-phosphate => GDP-mannose. GTP + D-Mannose 1-phosphate <=> Diphosphate + GDP-mannose (R00885, EC 2.7.7.13). Catalysed by mannose-1-phosphate guanylyltransferase: GMPPA (128340180), GMPPB (128347981).

[UDP-Gal biosynthesis, Gal => UDP-Gal (module M00554, complete in this genome)]
1) alpha-D-Galactose => alpha-D-Galactose 1-phosphate. ATP + alpha-D-Galactose <=> ADP + alpha-D-Galactose 1-phosphate (R01092, EC 2.7.1.6). Catalysed by galactokinase: GALK1 (128346157).
2) alpha-D-Galactose 1-phosphate => UDP-alpha-D-galactose. UDP-glucose + alpha-D-Galactose 1-phosphate <=> D-Glucose 1-phosphate + UDP-alpha-D-galactose (R00955, EC 2.7.7.12). Catalysed by UDPglucose--hexose-1-phosphate uridylyltransferase: GALT (128343596).

[GDP-L-Fuc biosynthesis, GDP-Man => GDP-L-Fuc (module M01016, complete in this genome)]
1) GDP-mannose => GDP-4-dehydro-6-deoxy-D-mannose. GDP-mannose <=> GDP-4-dehydro-6-deoxy-D-mannose + H2O (R00888, EC 4.2.1.47). Catalysed by GDPmannose 4,6-dehydratase: GMDS (128323853).
2) GDP-4-dehydro-6-deoxy-D-mannose => GDP-L-fucose. GDP-L-fucose + NADP+ <=> GDP-4-dehydro-6-deoxy-D-mannose + NADPH + H+ (R05692, EC 1.1.1.271). Catalysed by GDP-L-fucose synthase: GFUS (128324624).

[GDP-L-Fuc biosynthesis, L-Fuc => GDP-L-Fuc (module M01001, complete in this genome)]
1) L-Fucose => L-Fucose 1-phosphate. ATP + L-Fucose <=> ADP + L-Fucose 1-phosphate (R03161, EC 2.7.1.52). Catalysed by fucokinase: FCSK (128334317).
2) L-Fucose 1-phosphate => GDP-L-fucose. GTP + L-Fucose 1-phosphate <=> Diphosphate + GDP-L-fucose (R01951, EC 2.7.7.30). Catalysed by fucose-1-phosphate guanylyltransferase: FPGT (128322244).

[UDP-Xyl/L-Ara biosynthesis, UDP-Glc => UDP-Xyl => UDP-L-Ala (module M00997, partly present)]
1) UDP-glucose => UDP-glucuronate. UDP-glucose + H2O + 2 NAD+ <=> UDP-glucuronate + 2 NADH + 2 H+ (R00286, EC 1.1.1.22). Catalysed by UDPglucose 6-dehydrogenase: UGDH (128328254).
2) UDP-glucuronate => UDP-D-xylose. UDP-glucuronate <=> UDP-D-xylose + CO2 (R01384, EC 4.1.1.35). Catalysed by UDP-glucuronate decarboxylase: UXS1 (128351634).
3) UDP-D-xylose <=> UDP-L-arabinose. Reaction R01473. No gene is listed for this step.

[Further reactions]
dTDP-glucose => dTDP-4-oxo-6-deoxy-D-glucose. dTDP-glucose <=> dTDP-4-oxo-6-deoxy-D-glucose + H2O (R06513, EC 4.2.1.46). Catalysed by dTDP-glucose 4,6-dehydratase: TGDS (128349883).
D-Fructose 6-phosphate <=> D-Mannose 6-phosphate. D-Mannose 6-phosphate <=> D-Fructose 6-phosphate (R00772, EC 5.3.1.8). Catalysed by mannose-6-phosphate isomerase: MPI (128334775).
N-Acetyl-alpha-D-galactosamine 1-phosphate => UDP-N-acetyl-D-galactosamine. UTP + N-Acetyl-alpha-D-galactosamine 1-phosphate <=> Diphosphate + UDP-N-acetyl-D-galactosamine (R10183, EC 2.7.7.83). Catalysed by UDP-N-acetylglucosamine/UDP-N-acetylgalactosamine diphosphorylase: UAP1, UAP1L1.
D-Mannose 6-phosphate => 3-Deoxy-D-glycero-D-galacto-non-2-ulopyranosonate 9-phosphate. Phosphoenolpyruvate + D-Mannose 6-phosphate + H2O <=> 3-Deoxy-D-glycero-D-galacto-non-2-ulopyranosonate 9-phosphate + Orthophosphate (R11439, EC 2.5.1.132). Catalysed by sialic acid synthase: NANS.
3-Deoxy-D-glycero-D-galacto-non-2-ulopyranosonate => CMP-3-deoxy-D-glycero-D-galacto-non-2-ulopyranosonate. CTP + 3-Deoxy-D-glycero-D-galacto-non-2-ulopyranosonate <=> Diphosphate + CMP-3-deoxy-D-glycero-D-galacto-non-2-ulopyranosonate (R11441, EC 2.7.7.92). Catalysed by N-acylneuraminate/3-deoxy-D-glycero-D-galacto-nononate cytidylyltransferase: CMAS.
myo-Inositol => D-Glucuronate. myo-Inositol + Oxygen <=> D-Glucuronate + H2O (R01184, EC 1.13.99.1). Catalysed by inositol oxygenase: MIOX (128327336).
N-Acetyl-D-glucosamine => N-Acetyl-D-glucosamine 6-phosphate. ATP + N-Acetyl-D-glucosamine <=> ADP + N-Acetyl-D-glucosamine 6-phosphate (R01201, EC 2.7.1.59). Catalysed by N-acetylglucosamine kinase: NAGK (128326957).
UDP-glucose <=> UDP-alpha-D-galactose (R00291, EC 5.1.3.2). Catalysed by UDP-glucose 4-epimerase: GALE (128332962).
alpha-D-Glucose 6-phosphate <=> D-Fructose 6-phosphate (R13199, EC 5.3.1.9). Catalysed by glucose-6-phosphate isomerase: GPI (128334375).
D-Fructose => D-Fructose 6-phosphate. ATP + D-Fructose <=> ADP + D-Fructose 6-phosphate (R00760, EC 2.7.1.1). Catalysed by hexokinase: 128333941, HK3, HK1, 128351707.
D-Glucosamine => D-Glucosamine 6-phosphate. ATP + D-Glucosamine <=> ADP + D-Glucosamine 6-phosphate (R01961, EC 2.7.1.1). Catalysed by hexokinase: 128333941, HK3, HK1, 128351707.
N-Acetyl-D-galactosamine => N-Acetyl-alpha-D-galactosamine 1-phosphate. N-Acetyl-D-galactosamine + ATP <=> N-Acetyl-alpha-D-galactosamine 1-phosphate + ADP (R08967, EC 2.7.1.157). Catalysed by N-acetylgalactosamine kinase: GALK2 (128335149).

[Modules complete in this genome]
UDP-Glc biosynthesis, Glc => UDP-Glc (M00549)
UDP-Gal biosynthesis, Gal => UDP-Gal (M00554)
UDP-GlcNAc biosynthesis, eukaryotes, Fru-6P => UDP-GlcNAc (M00892)
CMP-Neu5Ac/Neu5Gc biosynthesis, animals, UDP-GlcNAc => CMP-Neu5Ac => CMP-Neu5Gc (M00955)
GDP-L-Fuc biosynthesis, GDP-Man => GDP-L-Fuc (M01016)
UDP-GlcNAc biosynthesis, GlcNAc => UDP-GlcNAc (M01003)
GDP-Man biosynthesis, Man => GDP-Man (M01015)
GDP-L-Fuc biosynthesis, L-Fuc => GDP-L-Fuc (M01001)
GDP-Man biosynthesis, Fru-6P => GDP-Man (M01000)
